KBase model GCF_000214375.1: Terpenoid backbone biosynthesis
Organism: Treponema primitia ZAS-2
13 reactions and 7 genes.
The model file names no subsystems; reactions are grouped by the subsystem or pathway that their identifiers have in BiGG, VMH, KEGG or MetaCyc, so a group may be only a fragment of its pathway.

1. dimethyallyl diphosphate:NADP+ oxidoreductase, EC 1.17.1.2
   NADPH + H+ + 1-Hydroxy-2-methyl-2-butenyl 4-diphosphate -> H2O + NADP + DMAPP  (cytosol)
   Genes: TREPR_RS11860
   KEGG R07219

2. Dimethylallyl-diphosphate:isopentenyl-diphosphate, EC 2.5.1.1
   Isopentenyldiphosphate + DMAPP -> PPi + H+ + Geranyldiphosphate  (cytosol)
   Genes: TREPR_RS15625
   KEGG R01658

3. Geranyl-diphosphate:isopentenyl-diphosphate geranyltrans-transferase, EC 2.5.1.10
   Isopentenyldiphosphate + Geranyldiphosphate -> PPi + H+ + Farnesyldiphosphate  (cytosol)
   Genes: TREPR_RS15625
   KEGG R02003

4. trans,trans-Farnesyl-diphosphate:isopentenyl-diphosphate farnesyltranstransferase, EC 2.5.1.29
   Isopentenyldiphosphate + Farnesyldiphosphate -> PPi + H+ + Geranylgeranyl diphosphate  (cytosol)
   Genes: TREPR_RS15625
   KEGG R02061

5. Undecaprenyl diphosphate synthase, EC 2.5.1.31
   8 Isopentenyldiphosphate + Farnesyldiphosphate <-> 8 PPi + 8 H+ + Bactoprenyl diphosphate  (cytosol)
   Genes: TREPR_RS06750

6. (2E,6E)-farnesyl-diphosphate:isopentenyl-diphosphate farnesyltranstransferase (adding 3 isopentenyl units), EC 2.5.1.83
   3 Isopentenyldiphosphate + Farnesyldiphosphate -> 3 PPi + 3 H+ + all-trans-Hexaprenyl diphosphate  (cytosol)
   KEGG R09245

7. 1-Deoxy-D-xylulose-5-phosphate isomeroreductase, EC 1.1.1.267
   NADP + 2-C-methyl-D-erythritol4-phosphate <-> NADPH + H+ + 1-deoxy-D-xylulose5-phosphate  (cytosol)
   Genes: TREPR_RS06740
   KEGG R05688

8. 1-hydroxy-2-methyl-2-(E)-butenyl 4-diphosphate reductase (dmpp), EC 1.17.1.2
   NADH + H+ + 1-Hydroxy-2-methyl-2-butenyl 4-diphosphate -> H2O + NAD + DMAPP  (cytosol)
   Genes: TREPR_RS11860
   KEGG R08210

9. isopentenyl-diphosphate:NAD+ oxidoreductase, EC 1.17.1.2
   NADH + H+ + 1-Hydroxy-2-methyl-2-butenyl 4-diphosphate -> H2O + NAD + Isopentenyldiphosphate  (cytosol)
   Genes: TREPR_RS11860
   KEGG R08209

10. CTP: 2-C-Methyl-D-erythritol 4-phosphate cytidylyltransferase, EC 2.7.7.60
   CTP + 2-C-methyl-D-erythritol4-phosphate <-> PPi + 4--cytidine5-diphospho-2-C-methyl-D-erythritol  (cytosol)
   Genes: TREPR_RS14235
   KEGG R05633

11. ATP:4-(Cytidine 5'-diphospho)-2-C-methyl-D-erythritol 2-phosphotransferase, EC 2.7.1.148
   ATP + 4--cytidine5-diphospho-2-C-methyl-D-erythritol <-> ADP + H+ + 2-phospho-4--cytidine5-diphospho-2-C-methyl-D-erythritol  (cytosol)
   Genes: TREPR_RS13415
   KEGG R05634

12. 2-Phospho-4-(cytidine 5'-diphospho)-2-C-methyl-D-erythritol CMP-lyase (cyclizing), EC 4.6.1.12
   2-phospho-4--cytidine5-diphospho-2-C-methyl-D-erythritol <-> CMP + 2-C-methyl-D-erythritol2-4-cyclodiphosphate  (cytosol)
   Genes: TREPR_RS14230
   KEGG R05637

13. isopentenyl-diphosphate:NAD(P)+ oxidoreductase, EC 1.17.1.2
   NADPH + H+ + 1-Hydroxy-2-methyl-2-butenyl 4-diphosphate -> H2O + NADP + Isopentenyldiphosphate  (cytosol)
   Genes: TREPR_RS11860
   KEGG R05884

Genes: TREPR_RS11860, TREPR_RS15625, TREPR_RS06740, TREPR_RS14230, TREPR_RS13415, TREPR_RS14235, TREPR_RS06750